A KEGG organism pathway
Organism: Triticum urartu (red wild einkorn wheat) (Eukaryotes > Plants > Monocots > Grass family) (part 2 of 2)
Derived from the reference map by orthology, which does not show that the pathway is active here.

Reaction sequence 13:
Step 4: ADP => ATP. ATP + NDP <=> ADP + Nucleoside triphosphate (R00331, EC 2.7.4.6). Catalysed by nucleoside-diphosphate kinase: 125508173, 125513730, 125550917.

Reaction sequence 14:
Step 1: Octanoyl-[acp] => [Lipoyl-carrier protein E2]-N6-octanoyl-L-lysine. Octanoyl-[acp] + Lipoyl-carrier protein E2 <=> [Lipoyl-carrier protein E2]-N6-octanoyl-L-lysine + Acyl-carrier protein (R12427, EC 2.3.1.181). Catalysed by lipoyl(octanoyl) transferase: 125506788.
Step 2: [Lipoyl-carrier protein E2]-N6-octanoyl-L-lysine => Enzyme N6-(dihydrolipoyl)lysine. [Lipoyl-carrier protein E2]-N6-octanoyl-L-lysine + [Fe-S] cluster scaffold protein carrying a [4Fe-4S]2+ cluster + 2 S-Adenosyl-L-methionine + 2 Reduced [2Fe-2S] ferredoxin + 8 H+ <=> Enzyme N6-(dihydrolipoyl)lysine + [Fe-S] cluster scaffold protein + 2 Hydrogen sulfide + 4 Fe2+ + 2 L-Methionine + 2 5'-Deoxyadenosine + 2 Oxidized [2Fe-2S] ferredoxin (R12423, EC 2.8.1.8). Catalysed by lipoyl synthase: 125524280, 125544903.
Step 3: From the substrate of step 1: Octanoyl-[acp] => [Glycine cleavage system H]-N6-octanoyl-L-lysine. Octanoyl-[acp] + Glycine cleavage system H <=> [Glycine cleavage system H]-N6-octanoyl-L-lysine + Acyl-carrier protein (R12428, EC 2.3.1.181). Catalysed by lipoyl(octanoyl) transferase: 125506788; lipoyl(octanoyl) transferase 2: LIP2 (125551848).
Step 4: [Glycine cleavage system H]-N6-octanoyl-L-lysine => Dihydrolipoylprotein. [Glycine cleavage system H]-N6-octanoyl-L-lysine + [Fe-S] cluster scaffold protein carrying a [4Fe-4S]2+ cluster + 2 S-Adenosyl-L-methionine + 2 Reduced [2Fe-2S] ferredoxin + 8 H+ <=> Dihydrolipoylprotein + [Fe-S] cluster scaffold protein + 2 Hydrogen sulfide + 4 Fe2+ + 2 L-Methionine + 2 5'-Deoxyadenosine + 2 Oxidized [2Fe-2S] ferredoxin (R12424, EC 2.8.1.8). Catalysed by lipoyl synthase: 125524280, 125544903.

Reaction sequence 15:
Step 1: L-Glutamate => gamma-L-Glutamyl-L-cysteine. ATP + L-Glutamate + L-Cysteine <=> ADP + Orthophosphate + gamma-L-Glutamyl-L-cysteine (R00894, EC 6.3.2.2). Catalysed by glutamate---cysteine ligase: GSH1 (125546751).
Step 2: gamma-L-Glutamyl-L-cysteine => Glutathione. ATP + gamma-L-Glutamyl-L-cysteine + Glycine <=> ADP + Orthophosphate + Glutathione (R00497, EC 6.3.2.3). Catalysed by glutathione synthase: 125508277, 125516129, 125516151, 125522340.

Reaction sequence 16:
Step 1: Homogentisate + all-trans-Nonaprenyl diphosphate => 2-Methyl-6-solanyl-1,4-benzoquinol. Homogentisate + all-trans-Nonaprenyl diphosphate <=> 2-Methyl-6-solanyl-1,4-benzoquinol + Diphosphate + CO2 (R08782, EC 2.5.1.117). Catalysed by homogentisate solanesyltransferase: 125526948.
Step 2: 2-Methyl-6-solanyl-1,4-benzoquinol => Plastoquinol-9. S-Adenosyl-L-methionine + 2-Methyl-6-solanyl-1,4-benzoquinol <=> S-Adenosyl-L-homocysteine + Plastoquinol-9 (R10709, EC 2.1.1.295). Catalysed by MPBQ/MSBQ methyltransferase: 125507739, 125513849, 125529162.

Reaction sequence 17 (genes listed for only part of it):
Step 1: Malonyl-[acyl-carrier protein] => Malonyl-[acp] methyl ester. Reaction R09543. No gene is listed for this step.
Step 2: Malonyl-[acp] methyl ester => 3-Ketoglutaryl-[acp] methyl ester. Malonyl-[acp] methyl ester + Malonyl-[acyl-carrier protein] <=> 3-Ketoglutaryl-[acp] methyl ester + CO2 + Acyl-carrier protein (R10115, EC 2.3.1.179). Catalysed by 3-oxoacyl-[acyl-carrier-protein] synthase II: 125512163, 125521150, 125536300, 125538404, 125541088, 125541089, 125551257.
Step 3: 3-Ketoglutaryl-[acp] methyl ester => 3-Hydroxyglutaryl-[acp] methyl ester. 3-Ketoglutaryl-[acp] methyl ester + NADPH + H+ <=> 3-Hydroxyglutaryl-[acp] methyl ester + NADP+ (R10116, EC 1.1.1.100). Catalysed by 3-oxoacyl-[acyl-carrier protein] reductase: 125506325, 125510602, 125522248, 125527528, 125528081, 125538117, 125547681, 125549325.
Step 4: 3-Hydroxyglutaryl-[acp] methyl ester => Enoylglutaryl-[acp] methyl ester. 3-Hydroxyglutaryl-[acp] methyl ester <=> Enoylglutaryl-[acp] methyl ester + H2O (R10117, EC 4.2.1.59). Catalysed by 3-hydroxyacyl-[acyl-carrier-protein] dehydratase: 125539151.
Step 5: Enoylglutaryl-[acp] methyl ester => Glutaryl-[acp] methyl ester. Enoylglutaryl-[acp] methyl ester + NADPH + H+ <=> Glutaryl-[acp] methyl ester + NADP+ (R10118, EC 1.3.1.10). Catalysed by enoyl-[acyl-carrier protein] reductase I: 125509018, 125509025, 125521786.
Step 6: Glutaryl-[acp] methyl ester => 3-Ketopimeloyl-[acp] methyl ester. Glutaryl-[acp] methyl ester + Malonyl-[acyl-carrier protein] <=> 3-Ketopimeloyl-[acp] methyl ester + CO2 + Acyl-carrier protein (R10119, EC 2.3.1.179). Catalysed by 3-oxoacyl-[acyl-carrier-protein] synthase II: 125512163, 125521150, 125536300, 125538404, 125541088, 125541089, 125551257.
Step 7: 3-Ketopimeloyl-[acp] methyl ester => 3-Hydroxypimeloyl-[acp] methyl ester. 3-Ketopimeloyl-[acp] methyl ester + NADPH + H+ <=> 3-Hydroxypimeloyl-[acp] methyl ester + NADP+ (R10120, EC 1.1.1.100). Catalysed by 3-oxoacyl-[acyl-carrier protein] reductase: 125506325, 125510602, 125522248, 125527528, 125528081, 125538117, 125547681, 125549325.
Step 8: 3-Hydroxypimeloyl-[acp] methyl ester => Enoylpimeloyl-[acp] methyl ester. 3-Hydroxypimeloyl-[acp] methyl ester <=> Enoylpimeloyl-[acp] methyl ester + H2O (R10121, EC 4.2.1.59). Catalysed by 3-hydroxyacyl-[acyl-carrier-protein] dehydratase: 125539151.
Step 9: Enoylpimeloyl-[acp] methyl ester => Pimeloyl-[acyl-carrier protein] methyl ester. Enoylpimeloyl-[acp] methyl ester + NADPH + H+ <=> Pimeloyl-[acyl-carrier protein] methyl ester + NADP+ (R10122, EC 1.3.1.10). Catalysed by enoyl-[acyl-carrier protein] reductase I: 125509018, 125509025, 125521786.
Step 10: Pimeloyl-[acyl-carrier protein] methyl ester => Pimeloyl-[acyl-carrier protein]. Reaction R09725. No gene is listed for this step.

Reaction sequence 18 (genes listed for only part of it):
Step 1: L-Glutamyl-tRNA(Glu) => (S)-4-Amino-5-oxopentanoate. Reaction R04109 (125509214, 125520821, 125545411), as in step 2 of reaction sequence 1.
Step 2: (S)-4-Amino-5-oxopentanoate => 5-Aminolevulinate. Reaction R02272 (125518296), as in step 3 of reaction sequence 1.
Step 3: 5-Aminolevulinate => Porphobilinogen. Reaction R00036 (125523710), as in step 4 of reaction sequence 1.
Step 4: Porphobilinogen => Hydroxymethylbilane. Reaction R00084 (125516233, HEMC), as in step 5 of reaction sequence 1.
Step 5: Hydroxymethylbilane => Uroporphyrinogen III. Reaction R03165 (HEMD), as in step 6 of reaction sequence 1.
Step 6: Uroporphyrinogen III => Coproporphyrinogen III. Reaction R03197 (HEME1, HEME2), as in step 7 of reaction sequence 1.
Step 7: Coproporphyrinogen III => Coproporphyrin III. Coproporphyrinogen III + 3 Oxygen <=> Coproporphyrin III + 3 Hydrogen peroxide (R04178, EC 1.3.3.15). Catalysed by protoporphyrinogen/coproporphyrinogen III oxidase: PPOX, HEMG2.
Step 8: Coproporphyrin III => Fe-coproporphyrin III. Fe-coproporphyrin III + 2 H+ <=> Coproporphyrin III + Fe2+ (R11329, EC 4.99.1.9). Catalysed by protoporphyrin/coproporphyrin ferrochelatase: 125508983, 125552085.
Step 9: Fe-coproporphyrin III => Heme. Reaction R11522. No gene is listed for this step.

Reaction sequence 19 (genes listed for only part of it):
Step 1: L-Glutamyl-tRNA(Glu) => (S)-4-Amino-5-oxopentanoate. Reaction R04109 (125509214, 125520821, 125545411), as in step 2 of reaction sequence 1.
Step 2: (S)-4-Amino-5-oxopentanoate => 5-Aminolevulinate. Reaction R02272 (125518296), as in step 3 of reaction sequence 1.
Step 3: 5-Aminolevulinate => Porphobilinogen. Reaction R00036 (125523710), as in step 4 of reaction sequence 1.
Step 4: Porphobilinogen => Hydroxymethylbilane. Reaction R00084 (125516233, HEMC), as in step 5 of reaction sequence 1.
Step 5: Hydroxymethylbilane => Uroporphyrinogen III. Reaction R03165 (HEMD), as in step 6 of reaction sequence 1.
Step 6: Uroporphyrinogen III => Precorrin 2. 2 S-Adenosyl-L-methionine + Uroporphyrinogen III <=> 2 S-Adenosyl-L-homocysteine + Precorrin 2 (R03194, EC 2.1.1.107). Catalysed by uroporphyrin-III C-methyltransferase: UPM1 (125544071).
Step 7: Precorrin 2 => Sirohydrochlorin. Reaction R03947. No gene is listed for this step.
Step 8: Sirohydrochlorin => Siroheme. Siroheme + 2 H+ <=> Fe2+ + Sirohydrochlorin (R02864, EC 4.99.1.4). Catalysed by sirohydrochlorin ferrochelatase: 125507946, 125517595, 125517609.

Reaction sequence 20 (genes listed for only part of it):
Step 1: 4-Hydroxybenzoate + all-trans-Polyprenyl diphosphate => 4-Hydroxy-3-polyprenylbenzoate. all-trans-Polyprenyl diphosphate + 4-Hydroxybenzoate <=> 4-Hydroxy-3-polyprenylbenzoate + Diphosphate (R05000, EC 2.5.1.39). Catalysed by 4-hydroxybenzoate polyprenyltransferase: 125519616.
Step 2: 4-Hydroxy-3-polyprenylbenzoate => 3,4-Dihydroxy-5-polyprenylbenzoate. 4-Hydroxy-3-polyprenylbenzoate + 2 Reduced [2Fe-2S] ferredoxin + Oxygen + 2 H+ <=> 3,4-Dihydroxy-5-polyprenylbenzoate + 2 Oxidized [2Fe-2S] ferredoxin + H2O (R08770, EC 1.14.15.45). Catalysed by 4-hydroxy-3-polyprenylbenzoate 5-hydroxylase / 2-methoxy-6-polyprenylphenol 4-hydroxylase: 125553070.
Step 3: 3,4-Dihydroxy-5-polyprenylbenzoate => 3-Methoxy-4-hydroxy-5-polyprenylbenzoate. 3,4-Dihydroxy-5-polyprenylbenzoate + S-Adenosyl-L-methionine <=> 3-Methoxy-4-hydroxy-5-polyprenylbenzoate + S-Adenosyl-L-homocysteine (R08771, EC 2.1.1.114). Catalysed by polyprenyldihydroxybenzoate methyltransferase / 3-demethylubiquinol 3-O-methyltransferase: COQ3 (125522525).
Step 4: 3-Methoxy-4-hydroxy-5-polyprenylbenzoate => 2-Polyprenyl-6-methoxyphenol. 3-Methoxy-4-hydroxy-5-polyprenylbenzoate <=> 2-Polyprenyl-6-methoxyphenol + CO2 (R08772, EC 4.1.1.130). Catalysed by 4-hydroxy-3-methoxy-5-polyprenylbenzoate decarboxylase: 125540274.
Step 5: 2-Polyprenyl-6-methoxyphenol => 2-Methoxy-6-all-trans-polyprenyl-1,4-benzoquinol. 2-Polyprenyl-6-methoxyphenol + 2 Reduced [2Fe-2S] ferredoxin + Oxygen + 2 H+ <=> 2-Methoxy-6-all-trans-polyprenyl-1,4-benzoquinol + 2 Oxidized [2Fe-2S] ferredoxin + H2O (R13426, EC 1.14.15.46). Catalysed by 4-hydroxy-3-polyprenylbenzoate 5-hydroxylase / 2-methoxy-6-polyprenylphenol 4-hydroxylase: 125553070.
Step 6: 2-Methoxy-6-all-trans-polyprenyl-1,4-benzoquinol => 5-Methoxy-2-methyl-3-(all-trans-polyprenyl)benzene-1,4-diol. S-Adenosyl-L-methionine + 2-Methoxy-6-all-trans-polyprenyl-1,4-benzoquinol <=> S-Adenosyl-L-homocysteine + 5-Methoxy-2-methyl-3-(all-trans-polyprenyl)benzene-1,4-diol (R09737, EC 2.1.1.201). Catalysed by 2-methoxy-6-polyprenyl-1,4-benzoquinol methylase: 125539948, 125539955.
Step 7: 5-Methoxy-2-methyl-3-(all-trans-polyprenyl)benzene-1,4-diol => 2-Polyprenyl-3-methyl-6-methoxy-1,4-benzoquinone. Reaction R13456. No gene is listed for this step.
Step 8: 2-Polyprenyl-3-methyl-6-methoxy-1,4-benzoquinone => 2-Polyprenyl-3-methyl-5-hydroxy-6-methoxy-1,4-benzoquinone. Reaction R13408. No gene is listed for this step.
Step 9: 2-Polyprenyl-3-methyl-5-hydroxy-6-methoxy-1,4-benzoquinone => Ubiquinone. 2-Polyprenyl-3-methyl-5-hydroxy-6-methoxy-1,4-benzoquinone + S-Adenosyl-L-methionine <=> Ubiquinone + S-Adenosyl-L-homocysteine (R08781, EC 2.1.1.64). Catalysed by polyprenyldihydroxybenzoate methyltransferase / 3-demethylubiquinol 3-O-methyltransferase: COQ3.

Reaction sequence 21 (genes listed for only part of it):
Step 1: D-Glucose 1-phosphate => UDP-glucose. UTP + D-Glucose 1-phosphate <=> Diphosphate + UDP-glucose (R00289, EC 2.7.7.9). Catalysed by UTP--glucose-1-phosphate uridylyltransferase: 125510368.
Step 2: UDP-glucose => UDP-glucuronate. UDP-glucose + H2O + 2 NAD+ <=> UDP-glucuronate + 2 NADH + 2 H+ (R00286, EC 1.1.1.22). Catalysed by UDPglucose 6-dehydrogenase: 125510648, 125526750, 125551052, 125553531.
Step 3: UDP-glucuronate => beta-D-Glucuronoside. Reaction R01383. No gene is listed for this step.
Step 4: beta-D-Glucuronoside => D-Glucuronate. Reaction R01478. No gene is listed for this step.
Step 5: D-Glucuronate => L-Gulonate. L-Gulonate + NADP+ <=> D-Glucuronate + NADPH + H+ (R01481, EC 1.1.1.2). Catalysed by alcohol dehydrogenase (NADP+): 125520447, 125520464, 125520474, 125520482, 125520491, 125520499, 125520507, 125520742, 125520743, 125521432, 125526964, 125528874, 125529254, 125542853, 125545277, 125545279, 125545979.
Step 6: L-Gulonate => L-Gulono-1,4-lactone. Reaction R02933. No gene is listed for this step.
Step 7: L-Gulono-1,4-lactone => Ascorbate. L-Gulono-1,4-lactone + Oxygen <=> L-xylo-Hexulonolactone + Hydrogen peroxide (R03184, EC 1.1.3.8). Catalysed by L-gulonolactone oxidase: 125506456, 125511676, 125516204, GULLO3 (125516306), 125521250, 125521998, 125523318, 125535264, 125535347, 125541072, 125554781, 125555883. Then: Ascorbate <=> L-xylo-Hexulonolactone (R00647). Non-enzymatic. Alternatively: L-Gulono-1,4-lactone + Oxygen <=> Ascorbate + Hydrogen peroxide (R10053, EC 1.1.3.8). Catalysed by L-gulonolactone oxidase: 125506456, 125511676, 125516204, GULLO3, 125521250, 125521998, 125523318, 125535264, 125535347, 125541072, 125554781, 125555883.

Reaction sequence 22 (genes listed for only part of it):
Step 1: Tetrahydrofolate => 5,10-Methylenetetrahydrofolate. 5,10-Methylenetetrahydrofolate + Glycine + H2O <=> Tetrahydrofolate + L-Serine (R00945, EC 2.1.2.1). Catalysed by glycine hydroxymethyltransferase: 125513798, SHM4 (125540044), 125550567.
Step 2: 5,10-Methylenetetrahydrofolate <=> 5,10-Methenyltetrahydrofolate. 5,10-Methylenetetrahydrofolate + NADP+ <=> 5,10-Methenyltetrahydrofolate + NADPH (R01220, EC 1.5.1.5). Catalysed by methylenetetrahydrofolate dehydrogenase (NADP+) / methenyltetrahydrofolate cyclohydrolase: 125509096, EMB3127 (125514341), 125549690.
Step 3: 5,10-Methenyltetrahydrofolate <=> 10-Formyltetrahydrofolate. 5,10-Methenyltetrahydrofolate + H2O <=> 10-Formyltetrahydrofolate + H+ (R01655, EC 3.5.4.9). Catalysed by methylenetetrahydrofolate dehydrogenase (NADP+) / methenyltetrahydrofolate cyclohydrolase: 125509096, EMB3127, 125549690.
Step 4: 10-Formyltetrahydrofolate => Tetrahydrofolate. Reaction R00943. No gene is listed for this step.

Reaction sequence 23 (genes listed for only part of it):
Step 1: L-Valine <=> 3-Methyl-2-oxobutanoic acid. L-Valine + 2-Oxoglutarate <=> 3-Methyl-2-oxobutanoic acid + L-Glutamate (R01214, EC 2.6.1.42). Catalysed by branched-chain amino acid aminotransferase: 125511504, 125512854, 125528673, 125539362, 125552433.
Step 2: 3-Methyl-2-oxobutanoic acid => 2-Dehydropantoate. 5,10-Methylenetetrahydrofolate + 3-Methyl-2-oxobutanoic acid + H2O <=> Tetrahydrofolate + 2-Dehydropantoate (R01226, EC 2.1.2.11). Catalysed by 3-methyl-2-oxobutanoate hydroxymethyltransferase: 125543326.
Step 3: 2-Dehydropantoate => (R)-Pantoate. Reaction R02472. No gene is listed for this step.
Step 4: New starting compound: L-Aspartate => beta-Alanine. Reaction R00489. No gene is listed for this step.
Step 5: (R)-Pantoate + beta-Alanine => Pantothenate. ATP + (R)-Pantoate + beta-Alanine <=> AMP + Diphosphate + Pantothenate (R02473, EC 6.3.2.1). Catalysed by pantoate--beta-alanine ligase: PANC (125553200).

Further reactions:
  2-Oxo-3-hydroxy-4-phosphobutanoate <=> O-Phospho-4-hydroxy-L-threonine. O-Phospho-4-hydroxy-L-threonine + 2-Oxoglutarate <=> 2-Oxo-3-hydroxy-4-phosphobutanoate + L-Glutamate (R05085, EC 2.6.1.52). Catalysed by phosphoserine aminotransferase: 125552692.
  Pyridoxine phosphate => Pyridoxal phosphate. Pyridoxine phosphate + Oxygen <=> Hydrogen peroxide + Pyridoxal phosphate (R00278, EC 1.4.3.5). Catalysed by pyridoxamine 5'-phosphate oxidase: 125506465, 125511486.
  L-Glutamine => Carbamoyl phosphate. 2 ATP + L-Glutamine + HCO3- + H2O <=> 2 ADP + Orthophosphate + L-Glutamate + Carbamoyl phosphate (R00575, EC 6.3.5.5). Catalysed by carbamoyl-phosphate synthase large subunit: CARB (125543984); carbamoyl-phosphate synthase small subunit: CARA (125508774), 125508780.
  Carbamoyl phosphate => N-Carbamoyl-L-aspartate. Carbamoyl phosphate + L-Aspartate <=> Orthophosphate + N-Carbamoyl-L-aspartate (R01397, EC 2.1.3.2). Catalysed by aspartate carbamoyltransferase catalytic subunit: PYRB (125508500), 125508502.
  N-Carbamoyl-L-aspartate => (S)-Dihydroorotate. (S)-Dihydroorotate + H2O <=> N-Carbamoyl-L-aspartate (R01993, EC 3.5.2.3). Catalysed by dihydroorotase: PYR4 (125544610).
  (S)-Dihydroorotate => Orotate. (S)-Dihydroorotate + Quinone <=> Orotate + Hydroquinone (R01868, EC 1.3.5.2). Catalysed by dihydroorotate dehydrogenase: PYRD (125540461).
  Orotate + 5-Phospho-alpha-D-ribose 1-diphosphate => Orotidine 5'-phosphate. Orotidine 5'-phosphate + Diphosphate <=> Orotate + 5-Phospho-alpha-D-ribose 1-diphosphate (R01870, EC 2.4.2.10). Catalysed by uridine monophosphate synthetase: 125546113, 125546114.
  Orotidine 5'-phosphate => UMP. Orotidine 5'-phosphate <=> UMP + CO2 (R00965, EC 4.1.1.23). Catalysed by uridine monophosphate synthetase: 125546113, 125546114.
  3-Aminopropanal => beta-Alanine. 3-Aminopropanal + NAD+ + H2O <=> beta-Alanine + NADH + H+ (R00904, EC 1.2.1.3). Catalysed by aldehyde dehydrogenase (NAD+): 125508521, 125513904, 125513907, 125514471, 125525423, ALDH22A1 (125535556), 125539218, 125550836, 125550837.
  8-Amino-7-(carboxyamino)nonanoate => Dethiobiotin. 8-Amino-7-(carboxyamino)nonanoate + ATP <=> Dethiobiotin + ADP + Orthophosphate (R12934, EC 6.3.3.3). Catalysed by bifunctional dethiobiotin synthetase / spermidine---8-amino-7-oxononanoate transaminase: BIO1.
  D-Ribose 5-phosphate + D-Glyceraldehyde 3-phosphate + L-Glutamine => Pyridoxal phosphate. D-Ribose 5-phosphate + D-Glyceraldehyde 3-phosphate + L-Glutamine <=> Pyridoxal phosphate + L-Glutamate + 3 H2O + Orthophosphate (R10089, EC 4.3.3.6). Catalysed by pyridoxal 5'-phosphate synthase pdxS subunit: 125520367, 125537616, 125538071; pyridoxal 5'-phosphate synthase pdxT subunit: 125515014, 125552802.
  Chorismate => 4-Amino-4-deoxychorismate. Chorismate + L-Glutamine <=> 4-Amino-4-deoxychorismate + L-Glutamate (R01716, EC 2.6.1.85). Catalysed by para-aminobenzoate synthetase: EMB1997 (125525991).
  4-Amino-4-deoxychorismate => 4-Aminobenzoate. 4-Amino-4-deoxychorismate <=> 4-Aminobenzoate + Pyruvate (R05553, EC 4.1.3.38). Catalysed by 4-amino-4-deoxychorismate lyase: 125512128, 125543417.
  Phylloquinone => Phylloquinol. Phylloquinone + NADH + H+ <=> Phylloquinol + NAD+ (R03816, EC 1.6.5.2). Catalysed by NAD(P)H dehydrogenase (quinone): 125510605, 125521978, 125524089, 125528758, 125529348, 125535820, 125541068, 125541582, 125541583, 125552127.
  Heme => Heme O. Heme + H2O + trans,trans-Farnesyl diphosphate <=> Heme O + Diphosphate (R07411, EC 2.5.1.141). Catalysed by heme o synthase: 125513407, 125513412, 125513432.
  Heme O => Heme A. Heme O + H2O + 2 Acceptor <=> Heme A + 2 Reduced acceptor (R07412, EC 1.17.99.9). Catalysed by heme a synthase: COX15 (125522988).
  GTP => 7,8-Dihydroneopterin 3'-triphosphate. GTP + H2O <=> 7,8-Dihydroneopterin 3'-triphosphate + Formate (R00424, EC 3.5.4.16). Catalysed by GTP cyclohydrolase IA: 125539911.
  4-Methyl-5-(2-phosphooxyethyl)thiazole + 4-Amino-5-hydroxymethyl-2-methylpyrimidine diphosphate => Thiamin monophosphate. 4-Amino-5-hydroxymethyl-2-methylpyrimidine diphosphate + 4-Methyl-5-(2-phosphooxyethyl)thiazole <=> Diphosphate + Thiamin monophosphate (R03223, EC 2.5.1.3). Catalysed by hydroxymethylpyrimidine kinase / phosphomethylpyrimidine kinase / thiamine-phosphate diphosphorylase: TH1.
  Menaquinone => Menaquinol. Menaquinone + H+ + NADH <=> Menaquinol + NAD+ (R02964, EC 1.6.5.2). Catalysed by NAD(P)H dehydrogenase (quinone): 125510605, 125521978, 125524089, 125528758, 125529348, 125535820, 125541068, 125541582, 125541583, 125552127.
  NAD+ => NADP+. ATP + NAD+ <=> ADP + NADP+ (R00104, EC 2.7.1.23). Catalysed by NAD+ kinase: 125516203, NADK3 (125530718), 125546129, 125546132, 125546136, NADK2 (125550852).
  Dihydrofolate <=> Folate. Dihydrofolate + NAD+ <=> Folate + NADH + H+ (R02235, EC 1.5.1.3). Catalysed by dihydrofolate reductase / thymidylate synthase: 125540101.
  Folate => Tetrahydrofolate. Tetrahydrofolate + 2 NAD+ <=> Folate + 2 NADH + 2 H+ (R00937, EC 1.5.1.3). Catalysed by dihydrofolate reductase / thymidylate synthase: 125540101.
  Tetrahydrofolate <=> THF-L-glutamate. ATP + Tetrahydrofolate + L-Glutamate <=> ADP + Orthophosphate + THF-L-glutamate (R00942, EC 6.3.2.17). Catalysed by folylpolyglutamate synthase: 125509168, 125511675.
  Folate => Tetrahydrofolate. Tetrahydrofolate + 2 NADP+ <=> Folate + 2 NADPH + 2 H+ (R00940, EC 1.5.1.3). Catalysed by dihydrofolate reductase / thymidylate synthase: 125540101.
  Dihydrofolate <=> Folate. Dihydrofolate + NADP+ <=> Folate + NADPH + H+ (R02236, EC 1.5.1.3). Catalysed by dihydrofolate reductase / thymidylate synthase: 125540101.
  UDP-glucuronate <=> UDP-D-galacturonate (R01385, EC 5.1.3.6). Catalysed by UDP-glucuronate 4-epimerase: 125509921, GAE1 (125515060), 125522349, 125524302, 125552283, 125552284.
  4-Amino-5-hydroxymethyl-2-methylpyrimidine => 4-Amino-2-methyl-5-(phosphooxymethyl)pyrimidine. ATP + 4-Amino-5-hydroxymethyl-2-methylpyrimidine <=> ADP + 4-Amino-2-methyl-5-(phosphooxymethyl)pyrimidine (R03471, EC 2.7.1.49). Catalysed by hydroxymethylpyrimidine kinase / phosphomethylpyrimidine kinase / thiamine-phosphate diphosphorylase: TH1.
  5-(2-Hydroxyethyl)-4-methylthiazole => 4-Methyl-5-(2-phosphooxyethyl)thiazole. ATP + 5-(2-Hydroxyethyl)-4-methylthiazole <=> ADP + 4-Methyl-5-(2-phosphooxyethyl)thiazole (R04448, EC 2.7.1.50). Catalysed by hydroxyethylthiazole kinase: 125545947.
  Enzyme N6-(dihydrolipoyl)lysine <=> Enzyme N6-(lipoyl)lysine. Enzyme N6-(dihydrolipoyl)lysine + NAD+ <=> Enzyme N6-(lipoyl)lysine + NADH + H+ (R07618, EC 1.8.1.4). Catalysed by dihydrolipoyl dehydrogenase: 125546125, 125550834, 125551018, 125551083.
  Pyridoxal <=> Pyridoxal phosphate. Pyridoxal phosphate + H2O <=> Pyridoxal + Orthophosphate (R00173, EC 3.1.3.74). Catalysed by pyridoxal phosphate phosphatase PHOSPHO2: 125522007, 125523076, 125544135.
  Pyridoxal <=> Pyridoxal phosphate. ATP + Pyridoxal <=> ADP + Pyridoxal phosphate (R00174, EC 2.7.1.35). Catalysed by pyridoxine kinase: SOS4 (125507901).
  L-Methionine => S-Adenosyl-L-methionine. Orthophosphate + Diphosphate + S-Adenosyl-L-methionine <=> ATP + L-Methionine + H2O (R00177, EC 2.5.1.6). Catalysed by S-adenosylmethionine synthetase: 125514020, 125514022, 125517549, SAM-2 (125543937), 125554651.
  Nicotinamide => Nicotinate. Nicotinamide + H2O <=> Nicotinate + Ammonia (R01268, EC 3.5.1.19). Catalysed by nicotinamidase: NIC1 (125513201).
  Nicotinate => Nicotinate D-ribonucleotide. Nicotinate D-ribonucleotide + Diphosphate + ADP + Orthophosphate <=> Nicotinate + 5-Phospho-alpha-D-ribose 1-diphosphate + ATP + H2O + H+ (R01724, EC 6.3.4.21). Catalysed by nicotinate phosphoribosyltransferase: 125538245, 125553057.
  Pyridoxine <=> Pyridoxine phosphate. ATP + Pyridoxine <=> ADP + Pyridoxine phosphate (R01909, EC 2.7.1.35). Catalysed by pyridoxine kinase: SOS4.
  Pyridoxine <=> Pyridoxine phosphate. Pyridoxine + Orthophosphate <=> Pyridoxine phosphate + H2O (R01911, EC 3.1.3.74). Catalysed by pyridoxal phosphate phosphatase PHOSPHO2: 125522007, 125523076, 125544135.
  3-(4-Hydroxyphenyl)pyruvate => Homogentisate. 3-(4-Hydroxyphenyl)pyruvate + Oxygen <=> Homogentisate + CO2 (R02521, EC 1.13.11.27). Catalysed by 4-hydroxyphenylpyruvate dioxygenase: PDS1 (125516176).
  L-Cysteine => [Enzyme]-S-sulfanylcysteine. [Enzyme]-cysteine + L-Cysteine <=> [Enzyme]-S-sulfanylcysteine + L-Alanine (R07460, EC 2.8.1.7). Catalysed by cysteine desulfurase: NFS1 (125509109).
  THF-polyglutamate <=> THF-polyglutamate. ATP + THF-polyglutamate(n) + L-Glutamate <=> ADP + Orthophosphate + THF-polyglutamate(n+1) (R04241, EC 6.3.2.17). Catalysed by folylpolyglutamate synthase: 125509168, 125511675.
  THF-polyglutamate => Tetrahydrofolate. THF-polyglutamate + (n-1) H2O <=> Tetrahydrofolate + (n-1) L-Glutamate (R04242, EC 3.4.19.9). Catalysed by gamma-glutamyl hydrolase: LOC125524873 (125524873).

The pathway described above: Biosynthesis of cofactors - Triticum urartu (red wild einkorn wheat)
KEGG pathway tua01240

Modules complete in this genome:
  Tocopherol/tocotorienol biosynthesis, homogentisate + phytyl/geranylgeranyl-PP => tocopherol/tocotorienol (M00112)
  Riboflavin biosynthesis, plants and bacteria, GTP => riboflavin/FMN/FAD (M00125)
  Tetrahydrofolate biosynthesis, GTP => THF (M00126)
  Adenine ribonucleotide biosynthesis, IMP => ADP,ATP (M00049)
  Pyrimidine ribonucleotide biosynthesis, UMP => UDP/UTP,CDP/CTP (M00052)
  Ascorbate biosynthesis, plants, fructose-6P => ascorbate (M00114)
  NAD biosynthesis, aspartate => quinolinate => NAD (M00115)
  Glutathione biosynthesis, glutamate => glutathione (M00118)
  Coenzyme A biosynthesis, pantothenate => CoA (M00120)
  Heme biosynthesis, plants and bacteria, glutamate => heme (M00121)
  Biotin biosynthesis, pimeloyl-ACP/CoA => biotin (M00123)
  Lipoic acid biosynthesis, plants and bacteria, octanoyl-ACP => dihydrolipoyl-E2/H (M00881)
  Lipoic acid biosynthesis, eukaryotes, octanoyl-ACP => dihydrolipoyl-H (M00882)
  Molybdenum cofactor biosynthesis, GTP => molybdenum cofactor (M00880)
  Phylloquinone biosynthesis, chorismate (+ phytyl-PP) => phylloquinol (M00932)
  Plastoquinone biosynthesis, homogentisate + solanesyl-PP => plastoquinol (M00933)
  Pyridoxal phosphate biosynthesis, R5P + glyceraldehyde-3P + glutamine => pyridoxal-P (M00916)
  Thiamine biosynthesis, plants, AIR (+ NAD+) => TMP/thiamine/TPP (M00897)
